Lysine biosynthesis in Methanosarcina barkeri (strain Fusaro / DSM 804)
Subsystem of Path2Models BMID000000141200, a genome-scale metabolic model of Methanosarcina barkeri (strain Fusaro / DSM 804). It holds 17 reactions and 17 genes.
The model assigns no subsystems; reactions are grouped by the KEGG pathway of their KEGG reaction, so a group may be only a fragment of its pathway. Arrows are two-way because the pipeline did not curate directions.

- ATP + L-aspartate(1-) <-> 4-phosphonato-L-aspartic acid(2-) + ADP in the intracellular. ATP:L-aspartate 4-phosphotransferase (EC 2.7.2.4), encoded by Mbar_A0861.
- H(+) + 4-phosphonato-L-aspartic acid(2-) + NADPH <-> L-aspartate 4-semialdehyde + NADP(+) + phosphate in the intracellular. L-Aspartate-4-semialdehyde:NADP+ oxidoreductase (phosphorylating) (EC 1.2.1.11), encoded by Mbar_A0760.
- H(+) + NADH(2-) + L-aspartate 4-semialdehyde <-> L-homoserine zwitterion + NAD(+) in the intracellular. L-Homoserine:NAD+ oxidoreductase (EC 1.1.1.3), encoded by Mbar_A1898.
- H(+) + L-aspartate 4-semialdehyde + NADPH <-> L-homoserine zwitterion + NADP(+) in the intracellular. L-homoserine:NADP+ oxidoreductase (EC 1.1.1.3), encoded by Mbar_A1898.
- H(+) + NADPH + (S)-2,3-dihydrodipicolinate <-> (S)-2,3,4,5-tetrahydrodipicolinate(2-) + NADP(+) in the intracellular. 2,3,4,5-Tetrahydrodipicolinate:NADP+ oxidoreductase (EC 1.3.1.26), encoded by Mbar_A1151.
- H(+) + H2O + (S)-2,3,4,5-tetrahydrodipicolinate(2-) + L-glutamate <-> 2-oxoglutarate + (2S,6S)-2,6-diaminopimelic acid dizwitterion in the intracellular. LL-2,6-diaminoheptanedioate:2-oxoglutarate aminotransferase (EC 2.6.1.83), encoded by Mbar_A2605.
- L-2-succinylamino-6-oxoheptanedioate(3-) + L-glutamate <-> N-(3-carboxylatopropionyl)-LL-2,6-diaminopimelate(2-) + 2-oxoglutarate in the intracellular. N-Succinyl-L-2,6-diaminoheptanedioate:2-oxoglutarate amino-transferase (EC 2.6.1.17), encoded by Mbar_A0871.
- H2O + 2-oxoglutarate + acetyl-CoA(4-) <-> H(+) + (2R)-homocitrate + CoA in the intracellular. acetyl-CoA:2-oxoglutarate C-acetyltransferase (thioester-hydrolysing, carboxymethyl forming) (EC 2.3.3.14, 4.1.3.21), encoded by Mbar_A2192 or Mbar_A2269.
- H2O + but-1-ene-1,2,4-tricarboxylate <-> (2R)-homocitrate in the intracellular. 2-Hydroxybutane-1,2,4-tricarboxylate hydro-lyase (EC 4.2.1.114, 4.2.1.36, 4.2.1.79), encoded by Mbar_A1338 or Mbar_A1961 or Mbar_A0714.
- H(+) + NADH(2-) + (S)-2,3-dihydrodipicolinate <-> (S)-2,3,4,5-tetrahydrodipicolinate(2-) + NAD(+) in the intracellular. 2,3,4,5-Tetrahydrodipicolinate:NAD+ oxidoreductase (EC 1.3.1.26), encoded by Mbar_A1151.
- NAD(+) + (1R,2S)-homoisocitrate <-> NADH(2-) + CO(2) + 2-oxoadipate(2-) in the intracellular. (1R,2S)-1-hydroxybutane-1,2,4-tricarboxylate:NAD+ oxidoreductase (decarboxylating) (EC 1.1.1.286, 1.1.1.87), encoded by Mbar_A0248.
- H(+) + meso-2,6-diaminopimelic acid dizwitterion <-> CO(2) + L-lysinium(1+) in the intracellular. meso-2,6-diaminoheptanedioate carboxy-lyase (L-lysine-forming) (EC 4.1.1.20), encoded by Mbar_A1641.
- ATP + (3R)-3-methyl-D-ornithine + L-lysinium(1+) <-> (3R)-3-methyl-D-ornithyl-N(6)-L-lysine + products-of-ATP-breakdown in the intracellular. MNXR61307_i, encoded by Mbar_A0837.
- H2O + (3R)-3-methyl-D-ornithyl-N(6)-L-lysine + NAD(+) <-> H(+) + NADH(2-) + NH4(+) + (2R,3R)-3-methylglutamyl-5-semialdehyde-N6-lysine in the intracellular. MNXR61308_i, encoded by Mbar_A0835.
- L-lysinium(1+) <-> (3R)-3-methyl-D-ornithine in the intracellular. (2R,3R)-3-methylornithine synthase (EC 5.4.99.-, 5.4.99.58), encoded by Mbar_A0838.
- pyruvate + L-aspartate 4-semialdehyde <-> H(+) + H2O + (4S)-4-hydroxy-2,3,4,5-tetrahydro-(2S)-dipicolinate in the intracellular. L-aspartate-4-semialdehyde hydro-lyase [adding pyruvate and cyclizing; (2S,4S)-4-hydroxy-2,3,4,5-tetrahydrodipicolinate-forming] (EC 4.3.3.-, 4.3.3.7), encoded by Mbar_A1150.
- H2O + but-1-ene-1,2,4-tricarboxylate <-> (1R,2S)-homoisocitrate in the intracellular. Homoisocitrate hydro-lyase (EC 4.2.1.114, 4.2.1.36), encoded by Mbar_A1338 or Mbar_A1961.

Genes: Mbar_A0861, Mbar_A0760, Mbar_A1898, Mbar_A2605, Mbar_A1150, Mbar_A1151, Mbar_A0871, Mbar_A1641, Mbar_A0248, Mbar_A1338, Mbar_A1961, Mbar_A2192, Mbar_A2269, Mbar_A0714, Mbar_A0837, Mbar_A0835, Mbar_A0838